Francisella tularensis subsp. novicida U112 (ModelSEED/ProjectNotebooks): Ubiquinone and other terpenoid-quinone biosynthesis
Organism: Francisella tularensis subsp. novicida U112
14 reactions and 10 genes.
The model file names no subsystems; reactions are grouped by the subsystem or pathway that their identifiers have in BiGG, VMH, KEGG or MetaCyc, so a group may be only a fragment of its pathway.

- Chorismate => Pyruvate + 4-Hydroxybenzoate in the cytosol. chorismate pyruvate-lyase (4-hydroxybenzoate-forming) (EC 4.1.3.40), encoded by peg_386.
- Farnesylfarnesylgeraniol + 4-Hydroxybenzoate => 3-Octaprenyl-4-hydroxybenzoate + PPi in the cytosol. Hydroxybenzoate octaprenyltransferase (EC 2.5.1.-, 2.5.1.39), encoded by peg_385.
- H+ + 3-Octaprenyl-4-hydroxybenzoate => 2-Octaprenylphenol + CO2 in the cytosol. Octaprenyl-hydroxybenzoate decarboxylase (EC 4.1.1.-), encoded by INITIAL.
- H+ + NADPH + O2 + 2-Octaprenylphenol => H2O + 2-Octaprenyl-6-hydroxyphenol + NADP in the cytosol. rxn03394 (EC 1.14.13.-), encoded by peg_459.
- 2-Octaprenyl-6-hydroxyphenol + S-Adenosyl-L-methionine <=> 2-Octaprenyl-6-methoxyphenol + H+ + S-Adenosyl-homocysteine in the cytosol. 2-octaprenyl-6-hydroxyphenol methylase (EC 2.1.1.222), encoded by peg_322.
- S-Adenosyl-L-methionine + 2-Octaprenyl-3-methyl-5-hydroxy-6-methoxy-1,4-benzoquinone <=> Ubiquinone-8 + S-Adenosyl-homocysteine in the cytosol. 3-demethylubiquinone-9 3-o-methyltransferase (EC 2.1.1.64), encoded by peg_322.
- Chorismate <=> Isochorismate in the cytosol. Chorismate hydroxymutase (EC 5.4.4.2, 5.4.99.6), encoded by GAP.
- 2-Oxoglutarate + H+ + Isochorismate => CO2 + 2-Succinyl-5-enolpyruvyl-6-hydroxy-3-cyclohexene-1-carboxylate in the cytosol. 2-succinyl-5-enolpyruvyl-6-hydroxy-3-cyclohexene-1-carboxylate (EC 2.2.1.9), encoded by GAP.
- 2-Succinyl-5-enolpyruvyl-6-hydroxy-3-cyclohexene-1-carboxylate => Pyruvate + SHCHC in the cytosol. 2-succinyl-6-hydroxy-2,4-cyclohexadiene-1-carboxylate synthase (EC 4.2.99.20), encoded by GAP.
- SHCHC => H2O + Succinylbenzoate in the cytosol. O-succinylbenzoate-CoA synthase (EC 4.2.1.113), encoded by GAP.
- H+ + CoA + Succinylbenzoate + ATP => AMP + Succinylbenzoyl-CoA + PPi in the cytosol. O-Succinylbenzoate:CoA ligase (AMP-forming) (EC 6.2.1.26), encoded by peg_813.
- 2-Octaprenyl-6-methoxy-1,4-benzoquinone + S-Adenosyl-L-methionine => H+ + S-Adenosyl-homocysteine + 2-Octaprenyl-3-methyl-6-methoxy-1,4-benzoquinone in the cytosol. rxn03397 (EC 2.1.1.201), encoded by peg_461.
- NADPH + O2 + 2-Octaprenyl-3-methyl-6-methoxy-1,4-benzoquinone => H2O + NADP + 2-Octaprenyl-3-methyl-5-hydroxy-6-methoxy-1,4-benzoquinone in the cytosol. 2-Octaprenyl-3-methyl-6-methoxy-1,4-benzoquinone ,NADPH2:oxygen (EC 1.14.13.-), encoded by peg_968 or peg_1218.
- Demethylphylloquinone + S-Adenosyl-L-methionine => H+ + Vitamin K1 + S-Adenosyl-homocysteine in the cytosol. rxn04674 (EC 2.1.1.163), encoded by peg_461.

Genes: peg_386, peg_385, GAP, peg_968, peg_1218, peg_322, peg_813, peg_459, INITIAL, peg_461